One subsystem of iSMUL-20150609-smul33 (euba/BacArena), a genome-scale metabolic model of an organism or community that the file does not name: 5 reactions and 8 genes.

reaction | equation | compartment | EC | gene rule | PMID
beta-ketoacyl-[acyl-carrier-protein] synthase II EC-2.3.1.179 | a palmitoleoyl-[acp] + H+ + a malonyl-[acp] -> CO2 + a holo-[acyl-carrier protein] + a 3-oxo-cis-vaccenoyl-[acp] | cytosol | - | SMUL_2526 or SMUL_2936 | -
3-oxoacyl-[acyl-carrier-protein] reductase EC-1.1.1.100 | H+ + NADPH + a 3-oxo-cis-vaccenoyl-[acp] -> NADP+ + a (R)-3-hydroxy-cis-vaccenoyl-[acp] | cytosol | - | SMUL_3179 or SMUL_2929 or SMUL_2528 or SMUL_1699 or SMUL_1469 | -
3-hydroxyacyl-[acyl-carrier-protein] dehydratase EC-4.2.1.59 | a (R)-3-hydroxy-cis-vaccenoyl-[acp] -> a cis-vaccen-2-enoyl-[acp] + H2O | cytosol | - | SMUL_0245 | -
enoyl-[acyl-carrier-protein] reductase (NADH) EC-1.3.1.9 | H+ + a cis-vaccen-2-enoyl-[acp] + NADH -> NAD+ + a cis-vaccenoyl-[acp] | cytosol | - | - | -
oleoyl-[acyl-carrier-protein] hydrolase EC-3.1.2.14 | a cis-vaccenoyl-[acp] + H2O -> H+ + a holo-[acyl-carrier protein] + cis-vaccenate | cytosol | - | - | -

Subsystem: cis-vaccenate biosynthesis